One subsystem of AGORA2 Pseudomonas aeruginosa UCBPP PA14, a genome-scale metabolic model of Pseudomonas aeruginosa UCBPP PA14, version 2.01: 20 reactions and 9 genes.
Reactions are grouped by the subsystem they have in other AGORA2 strains.

- alpha-Amino acid + Water + proton + O2 => 2-Oxocarboxylate + Hydrogen peroxide + Ammonium in the cytoplasm. alpha-Amino acid hydrolase, encoded by WP_003139201.1.
- alpha-Amino acid + Water + Nicotinamide adenine dinucleotide <=> 2-Oxocarboxylate + Nicotinamide adenine dinucleotide - reduced + Ammonium in the cytoplasm. alpha-amino acid:NAD+ oxidoreductase (deaminating), encoded by WP_003091859.1 or PA14_RS07955.
- L-alanyl-L-aspartate + Water <=> L-alanine + L-aspartate in the cytoplasm. Hydrolysis of L-alanyl-L-aspartate (EC 3.4.11.23), encoded by WP_003138839.1 or PA14_RS06840 or PA14_RS11635 or PA14_RS08470 or PA14_RS05785 or PA14_RS09830. MetaNetX MNXR63966.
- L-alanyl-L-glutamine + Water <=> L-alanine + L-glutamine in the cytoplasm. Hydrolysis of L-alanyl-L-glutamine (EC 3.4.11.23), encoded by PA14_RS08470 or PA14_RS11635 or PA14_RS06840 or WP_003138839.1 or PA14_RS05785 or PA14_RS09830. MetaNetX MNXR63967.
- L-alanyl-L-glutamate + Water <=> L-alanine + L-glutamate in the cytoplasm. Hydrolysis of L-alanyl-L-glutamate (EC 3.4.11.23), encoded by PA14_RS06840 or WP_003138839.1 or PA14_RS08470 or PA14_RS11635 or PA14_RS05785 or PA14_RS09830. MetaNetX MNXR46338.
- L-alanylglycine + Water <=> L-alanine + Glycine in the cytoplasm. Hydrolysis of L-alanylglycine (EC 3.4.11.23), encoded by PA14_RS11635 or PA14_RS08470 or WP_003138839.1 or PA14_RS06840 or PA14_RS05785 or PA14_RS09830. MetaNetX MNXR63968.
- L-alanyl-L-histidine + Water <=> L-alanine + L-histidine in the cytoplasm. Hydrolysis of L-alanyl-L-histidine (EC 3.4.11.23), encoded by PA14_RS08470 or PA14_RS11635 or PA14_RS06840 or WP_003138839.1 or PA14_RS05785 or PA14_RS09830. MetaNetX MNXR63969.
- L-alanyl-L-leucine + Water <=> L-alanine + L-leucine in the cytoplasm. Hydrolysis of L-alanyl-L-leucine (EC 3.4.11.23), encoded by PA14_RS06840 or WP_003138839.1 or PA14_RS11635 or PA14_RS08470 or PA14_RS05785 or PA14_RS09830. MetaNetX MNXR14387.
- L-alanyl-L-threonine + Water <=> L-alanine + L-threonine in the cytoplasm. Hydrolysis of L-alanyl-L-threonine (EC 3.4.11.23), encoded by PA14_RS08470 or PA14_RS11635 or PA14_RS06840 or WP_003138839.1 or PA14_RS05785 or PA14_RS09830. MetaNetX MNXR80879.
- Water + L-methionyl-L-alanine <=> L-alanine + L-methionine in the cytoplasm. Hydrolysis of L-methionyl-L-alanine (EC 3.4.11.23), encoded by PA14_RS11635 or PA14_RS08470 or PA14_RS06840 or WP_003138839.1 or PA14_RS05785 or PA14_RS09830. MetaNetX MNXR80876.
- Glycyl-L-methionine + Water <=> Glycine + L-methionine in the cytoplasm. Hydrolysis of Glycyl-L-methionine (EC 3.4.11.23), encoded by PA14_RS08470 or PA14_RS11635 or PA14_RS06840 or WP_003138839.1 or PA14_RS05785 or PA14_RS09830. MetaNetX MNXR63965.
- Glycyl-L-asparagine + Water <=> L-asparagine + Glycine in the cytoplasm. Hydrolysis of Glycyl-L-asparagine (EC 3.4.11.23), encoded by PA14_RS06840 or WP_003138839.1 or PA14_RS11635 or PA14_RS08470 or PA14_RS05785 or PA14_RS09830. MetaNetX MNXR63971.
- Glycyl-L-aspartate + Water <=> L-aspartate + Glycine in the cytoplasm. Hydrolysis of Glycyl-L-aspartate (EC 3.4.11.23), encoded by WP_003138839.1 or PA14_RS06840 or PA14_RS08470 or PA14_RS11635 or PA14_RS05785 or PA14_RS09830. MetaNetX MNXR63975.
- Glycyl-L-glutamine + Water <=> L-glutamine + Glycine in the cytoplasm. Hydrolysis of Glycyl-L-glutamine (EC 3.4.11.23), encoded by PA14_RS08470 or PA14_RS11635 or PA14_RS06840 or WP_003138839.1 or PA14_RS05785 or PA14_RS09830. MetaNetX MNXR63972.
- Glycyl-L-glutamate + Water <=> L-glutamate + Glycine in the cytoplasm. Hydrolysis of Glycyl-L-glutamate (EC 3.4.11.23), encoded by PA14_RS08470 or PA14_RS11635 or WP_003138839.1 or PA14_RS06840 or PA14_RS05785 or PA14_RS09830. MetaNetX MNXR63973.
- Glycylleucine + Water <=> Glycine + L-leucine in the cytoplasm. Hydrolysis of Glycylleucine (EC 3.4.11.2), encoded by WP_003138839.1 or PA14_RS06840 or PA14_RS11635 or PA14_RS08470 or PA14_RS05785 or PA14_RS09830. MetaNetX MNXR100349.
- Glycylphenylalanine + Water <=> Glycine + L-phenylalanine in the cytoplasm. Hydrolysis of Glycylphenylalanine (EC 3.4.11.2), encoded by PA14_RS11635 or PA14_RS08470 or WP_003138839.1 or PA14_RS06840 or PA14_RS05785 or PA14_RS09830. MetaNetX MNXR100357.
- Glycylproline + Water <=> Glycine + L-proline in the cytoplasm. Hydrolysis of Prolylglycine (EC 3.4.13.18), encoded by PA14_RS11635 or PA14_RS08470 or PA14_RS06840 or WP_003138839.1 or PA14_RS05785 or PA14_RS09830. MetaNetX MNXR100360.
- Glycyl-L-tyrosine + Water <=> Glycine + L-tyrosine in the cytoplasm. Hydrolysis of Glycyl-L-tyrosine (EC 3.4.11.23), encoded by PA14_RS08470 or PA14_RS11635 or PA14_RS06840 or WP_003138839.1 or PA14_RS05785 or PA14_RS09830. MetaNetX MNXR29607.
- Gly-Cys + Water => L-cysteine + Glycine in the cytoplasm. Gly-Cys aminopeptidase, encoded by PA14_RS06840 or WP_003138839.1 or PA14_RS08470 or PA14_RS11635 or PA14_RS05785 or PA14_RS09830. MetaNetX MNXR29604.

Subsystem: Peptide metabolism